One subsystem of C_beijerinckii_791 (DriesClose/Validation-PaRMMoSaHN), a genome-scale metabolic model of an organism or community that the file does not name: 4 reactions and 5 genes.

1. N2-Acetyl-L-ornithine:2-oxoglutarate aminotransferase, EC 2.6.1.11, 2.6.1.69
   2-Oxoglutarate + N-Acetylornithine <-> L-Glutamate + 2-Acetamido-5-oxopentanoate  (cytosol)
   Genes: HFBJIN_10025 or HFBJIN_22985

2. Acetyl-CoA:L-glutamate N-acetyltransferase, EC 2.3.1.1
   L-Glutamate + Acetyl-CoA -> H+ + CoA + N-Acetyl-L-glutamate  (cytosol)
   Genes: HFBJIN_22975

3. ATP:N-acetyl-L-glutamate 5-phosphotransferase, EC 2.7.2.8
   ATP + N-Acetyl-L-glutamate <-> ADP + n-acetylglutamyl-phosphate  (cytosol)
   Genes: HFBJIN_22980

4. N-acetyl-L-glutamate-5-semialdehyde:NADP+ 5-oxidoreductase (phosphrylating), EC 1.2.1.38
   Phosphate + NADP + 2-Acetamido-5-oxopentanoate <-> H+ + NADPH + n-acetylglutamyl-phosphate  (cytosol)
   Genes: HFBJIN_22970

Genes: HFBJIN_22975, HFBJIN_10025, HFBJIN_22985, HFBJIN_22980, HFBJIN_22970

Subsystem: L-ornithine biosynthesis I